A KEGG organism pathway
Organism: Stutzerimonas stutzeri ATCC 17588 = LMG 11199 (Prokaryotes > Bacteria > other Gammaproteobacteria > Stutzerimonas)
The steps and any description are KEGG's general ones. This genome's genes are matched to them by orthology.

Reaction sequence 1
(1) Phosphoenolpyruvate + D-Erythrose 4-phosphate => 2-Dehydro-3-deoxy-D-arabino-heptonate 7-phosphate. Phosphoenolpyruvate + D-Erythrose 4-phosphate + H2O <=> 2-Dehydro-3-deoxy-D-arabino-heptonate 7-phosphate + Orthophosphate (R01826, EC 2.5.1.54). Catalysed by 3-deoxy-7-phosphoheptulonate synthase: aroF (PSTAB_1268), aroF (PSTAB_1924), PSTAB_2420.
(2) 2-Dehydro-3-deoxy-D-arabino-heptonate 7-phosphate => 3-Dehydroquinate. 2-Dehydro-3-deoxy-D-arabino-heptonate 7-phosphate <=> 3-Dehydroquinate + Orthophosphate (R03083, EC 4.2.3.4). Catalysed by 3-dehydroquinate synthase: aroB (PSTAB_0596).
(3) 3-Dehydroquinate <=> 3-Dehydroshikimate. 3-Dehydroquinate <=> 3-Dehydroshikimate + H2O (R03084, EC 4.2.1.10). Catalysed by 3-dehydroquinate dehydratase II: aroQ (PSTAB_3318).
(4) 3-Dehydroshikimate <=> Shikimate. Shikimate + NADP+ <=> 3-Dehydroshikimate + NADPH + H+ (R02413, EC 1.1.1.25). Catalysed by shikimate dehydrogenase: aroE (PSTAB_0034).
(5) Shikimate => Shikimate 3-phosphate. ATP + Shikimate <=> ADP + Shikimate 3-phosphate (R02412, EC 2.7.1.71). Catalysed by shikimate kinase: aroK (PSTAB_0595).
(6) Shikimate 3-phosphate <=> 5-O-(1-Carboxyvinyl)-3-phosphoshikimate. Phosphoenolpyruvate + Shikimate 3-phosphate <=> Orthophosphate + 5-O-(1-Carboxyvinyl)-3-phosphoshikimate (R03460, EC 2.5.1.19). Catalysed by cyclohexadieny/prephenate dehydrogenase / 3-phosphoshikimate 1-carboxyvinyltransferase: PSTAB_2219.
(7) 5-O-(1-Carboxyvinyl)-3-phosphoshikimate => Chorismate. 5-O-(1-Carboxyvinyl)-3-phosphoshikimate <=> Chorismate + Orthophosphate (R01714, EC 4.2.3.5). Catalysed by chorismate synthase: aroC (PSTAB_2330).

Reaction sequence 2
(1) Chorismate => Anthranilate. Chorismate + Ammonia <=> Anthranilate + Pyruvate + H2O (R00985, EC 4.1.3.27). Catalysed by anthranilate synthase component I: trpE (PSTAB_0639); anthranilate synthase component II: PSTAB_0640. Alternatively: Chorismate + L-Glutamine <=> Anthranilate + Pyruvate + L-Glutamate (R00986, EC 4.1.3.27). Catalysed by anthranilate synthase component I: trpE; anthranilate synthase component II: PSTAB_0640.
(2) Anthranilate <=> N-(5-Phospho-D-ribosyl)anthranilate. N-(5-Phospho-D-ribosyl)anthranilate + Diphosphate <=> Anthranilate + 5-Phospho-alpha-D-ribose 1-diphosphate (R01073, EC 2.4.2.18). Catalysed by anthranilate phosphoribosyltransferase: trpD (PSTAB_0641).
(3) N-(5-Phospho-D-ribosyl)anthranilate <=> 1-(2-Carboxyphenylamino)-1-deoxy-D-ribulose 5-phosphate (R03509, EC 5.3.1.24). Catalysed by phosphoribosylanthranilate isomerase: trpF (PSTAB_1677).
(4) 1-(2-Carboxyphenylamino)-1-deoxy-D-ribulose 5-phosphate <=> Indoleglycerol phosphate. 1-(2-Carboxyphenylamino)-1-deoxy-D-ribulose 5-phosphate <=> Indoleglycerol phosphate + CO2 + H2O (R03508, EC 4.1.1.48). Catalysed by indole-3-glycerol phosphate synthase: trpC (PSTAB_0642).
(5) Indoleglycerol phosphate <=> L-Tryptophan. L-Serine + Indoleglycerol phosphate <=> L-Tryptophan + D-Glyceraldehyde 3-phosphate + H2O (R02722, EC 4.2.1.20). Catalysed by tryptophan synthase alpha chain: trpA (PSTAB_2936); tryptophan synthase beta chain: trpB (PSTAB_2935), PSTAB_1638.

Reaction sequence 3
(1) Chorismate <=> Prephenate (R01715, EC 5.4.99.5). Catalysed by chorismate mutase / prephenate dehydratase: pheA (PSTAB_2221).
(2) Prephenate => Phenylpyruvate. Prephenate <=> Phenylpyruvate + H2O + CO2 (R01373, EC 4.2.1.51). Catalysed by chorismate mutase / prephenate dehydratase: pheA.
(3) Phenylpyruvate <=> L-Phenylalanine. L-Phenylalanine + 2-Oxoglutarate <=> Phenylpyruvate + L-Glutamate (R00694, EC 2.6.1.1, 2.6.1.57, 2.6.1.9). Catalysed by aspartate aminotransferase: phhC (PSTAB_3536); histidinol-phosphate aminotransferase: hisC (PSTAB_2220), hisC (PSTAB_0950); aromatic-amino-acid transaminase: aspC (PSTAB_3038).

Reaction sequence 4
(1) Chorismate <=> Prephenate. Reaction R01715 (pheA), as in step 1 of reaction sequence 3.
(2) Prephenate => L-Arogenate. Oxaloacetate + L-Arogenate <=> L-Aspartate + Prephenate (R01731, EC 2.6.1.57). Catalysed by aromatic-amino-acid transaminase: aspC.
(3) L-Arogenate => L-Tyrosine. L-Arogenate + NAD+ <=> L-Tyrosine + CO2 + NADH + H+ (R00732, EC 1.3.1.43). Catalysed by cyclohexadieny/prephenate dehydrogenase / 3-phosphoshikimate 1-carboxyvinyltransferase: PSTAB_2219.

Reaction sequence 5
(1) Chorismate <=> Prephenate. Reaction R01715 (pheA), as in step 1 of reaction sequence 3.
(2) Prephenate <=> 3-(4-Hydroxyphenyl)pyruvate. Prephenate + NAD+ <=> 3-(4-Hydroxyphenyl)pyruvate + CO2 + NADH + H+ (R01728, EC 1.3.1.12). Catalysed by cyclohexadieny/prephenate dehydrogenase / 3-phosphoshikimate 1-carboxyvinyltransferase: PSTAB_2219.
(3) 3-(4-Hydroxyphenyl)pyruvate <=> L-Tyrosine. L-Tyrosine + 2-Oxoglutarate <=> 3-(4-Hydroxyphenyl)pyruvate + L-Glutamate (R00734, EC 2.6.1.1, 2.6.1.57, 2.6.1.9). Catalysed by aspartate aminotransferase: phhC; histidinol-phosphate aminotransferase: hisC; aromatic-amino-acid transaminase: aspC.

Further reactions
* L-Arogenate => L-Phenylalanine. L-Arogenate <=> L-Phenylalanine + H2O + CO2 (R00691, EC 4.2.1.51). Catalysed by chorismate mutase / prephenate dehydratase: pheA.
* 3-Dehydroshikimate => 3,4-Dihydroxybenzoate. 3-Dehydroshikimate <=> 3,4-Dihydroxybenzoate + H2O (R01627, EC 4.2.1.118). Catalysed by 3-dehydroshikimate dehydratase: PSTAB_0263.
* Indoleglycerol phosphate <=> Indole. Indoleglycerol phosphate <=> Indole + D-Glyceraldehyde 3-phosphate (R02340, EC 4.2.1.20). Catalysed by tryptophan synthase alpha chain: trpA; tryptophan synthase beta chain: trpB, PSTAB_1638.
* Indole => L-Tryptophan. L-Serine + Indole <=> L-Tryptophan + H2O (R00674, EC 4.2.1.20). Catalysed by tryptophan synthase alpha chain: trpA; tryptophan synthase beta chain: trpB, PSTAB_1638.
* L-Phenylalanine => L-Tyrosine. Tetrahydrobiopterin + L-Phenylalanine + Oxygen <=> Dihydrobiopterin + L-Tyrosine + H2O (R01795, EC 1.14.16.1). Catalysed by phenylalanine-4-hydroxylase: phhA (PSTAB_3534).

Name of this pathway: Phenylalanine, tyrosine and tryptophan biosynthesis - Stutzerimonas stutzeri ATCC 17588 = LMG 11199
KEGG pathway psz00400
Class: Metabolism > Amino acid metabolism

Modules complete in this genome
* Shikimate pathway, phosphoenolpyruvate + erythrose-4P => chorismate (M00022)
* Tryptophan biosynthesis, chorismate => tryptophan (M00023)
* Phenylalanine biosynthesis, chorismate => phenylpyruvate => phenylalanine (M00024)
* Tyrosine biosynthesis, chorismate => arogenate => tyrosine (M00040)
